Pathway: Metabolic pathways - Streptomyces sp. PAMC 26508 (part 2 of 9)
KEGG pathway strp01100
Organism: Streptomyces sp. PAMC 26508 (Prokaryotes > Bacteria > Actinomycetota > Streptomyces)
Derived from the reference map by orthology, which does not show that the pathway is active here.

Methionine biosynthesis, aspartate => homoserine => methionine (module M00017, complete in this genome)
Step 9: L-Homocysteine <=> L-Methionine. 5-Methyltetrahydrofolate + L-Homocysteine <=> Tetrahydrofolate + L-Methionine (R00946, EC 2.1.1.13). Catalysed by 5-methyltetrahydrofolate--homocysteine methyltransferase: F750_1455. Alternatively: 5-Methyltetrahydropteroyltri-L-glutamate + L-Homocysteine <=> Tetrahydropteroyltri-L-glutamate + L-Methionine (R04405, EC 2.1.1.14). Catalysed by 5-methyltetrahydropteroyltriglutamate--homocysteine methyltransferase: F750_6641.

Cobalamin biosynthesis, cobyrinate a,c-diamide => cobalamin (module M00122, complete in this genome)
Step 1: Cob(II)yrinate a,c diamide <=> Adenosyl cobyrinate a,c diamide. 2 ATP + 2 Cob(II)yrinate a,c diamide + [Reduced NADPH---hemoprotein reductase] <=> 2 Triphosphate + 2 Adenosyl cobyrinate a,c diamide + [Oxidized NADPH---hemoprotein reductase] (R12184, EC 2.5.1.17). Catalysed by cob(I)alamin adenosyltransferase: pduO (F750_4880); cob(I)alamin adenosyltransferase: F750_1713.
Step 2: Adenosyl cobyrinate a,c diamide <=> Adenosyl cobyrinate hexaamide. Adenosyl cobyrinate a,c diamide + 4 L-Glutamine + 4 ATP + 4 H2O <=> Adenosyl cobyrinate hexaamide + 4 L-Glutamate + 4 Orthophosphate + 4 ADP (R05225, EC 6.3.5.10). Catalysed by adenosylcobyric acid synthase: F750_1711.
Step 3: Adenosyl cobyrinate hexaamide <=> Adenosyl cobinamide. ATP + Adenosyl cobyrinate hexaamide + (R)-1-Aminopropan-2-ol <=> ADP + Orthophosphate + Adenosyl cobinamide (R07302, EC 6.3.1.10). Catalysed by adenosylcobinamide-phosphate synthase: F750_1710.
Step 4: Adenosyl cobinamide <=> Adenosyl cobinamide phosphate. Adenosyl cobinamide + ATP <=> Adenosyl cobinamide phosphate + ADP (R05221, EC 2.7.1.156). Catalysed by adenosylcobinamide kinase / adenosylcobinamide-phosphate guanylyltransferase: F750_2033. Alternatively: Adenosyl cobinamide + GTP <=> Adenosyl cobinamide phosphate + GDP (R06558, EC 2.7.1.156). Catalysed by adenosylcobinamide kinase / adenosylcobinamide-phosphate guanylyltransferase: F750_2033.
* Alternative to steps 3-4: Adenosyl cobyrinate hexaamide <=> Adenosyl cobinamide phosphate. Adenosyl cobyrinate hexaamide + D-1-Aminopropan-2-ol O-phosphate + ATP <=> Adenosyl cobinamide phosphate + ADP + Orthophosphate (R06529, EC 6.3.1.10). Catalysed by adenosylcobinamide-phosphate synthase: F750_1710.
Step 5: Adenosyl cobinamide phosphate <=> Adenosine-GDP-cobinamide. Adenosyl cobinamide phosphate + GTP <=> Adenosine-GDP-cobinamide + Diphosphate (R05222, EC 2.7.7.62). Catalysed by adenosylcobinamide kinase / adenosylcobinamide-phosphate guanylyltransferase: F750_2033.
Step 6: New starting compound: Dimethylbenzimidazole <=> N1-(5-Phospho-alpha-D-ribosyl)-5,6-dimethylbenzimidazole. Nicotinate D-ribonucleotide + Dimethylbenzimidazole <=> Nicotinate + N1-(5-Phospho-alpha-D-ribosyl)-5,6-dimethylbenzimidazole + H+ (R04148, EC 2.4.2.21). Catalysed by nicotinate-nucleotide--dimethylbenzimidazole phosphoribosyltransferase: bluB (F750_1352), F750_2034.
Step 7: N1-(5-Phospho-alpha-D-ribosyl)-5,6-dimethylbenzimidazole <=> alpha-Ribazole. N1-(5-Phospho-alpha-D-ribosyl)-5,6-dimethylbenzimidazole + H2O <=> alpha-Ribazole + Orthophosphate (R04594, EC 3.1.3.73). Catalysed by ribonuclease H / adenosylcobalamin/alpha-ribazole phosphatase: F750_2165.
Step 8: Adenosine-GDP-cobinamide + alpha-Ribazole <=> Cobamide coenzyme. Cobamide coenzyme + GMP <=> Adenosine-GDP-cobinamide + alpha-Ribazole (R05223, EC 2.7.8.26). Catalysed by adenosylcobinamide-GDP ribazoletransferase: F750_2036.

Riboflavin biosynthesis, plants and bacteria, GTP => riboflavin/FMN/FAD (module M00125, complete in this genome)
Step 1: GTP <=> 2,5-Diamino-6-(5-phospho-D-ribosylamino)pyrimidin-4(3H)-one. GTP + 4 H2O <=> Formate + 2,5-Diamino-6-(5-phospho-D-ribosylamino)pyrimidin-4(3H)-one + 2 Orthophosphate (R00425, EC 3.5.4.25). Catalysed by 3,4-dihydroxy 2-butanone 4-phosphate synthase / GTP cyclohydrolase II: F750_1208.
Step 2: 2,5-Diamino-6-(5-phospho-D-ribosylamino)pyrimidin-4(3H)-one <=> 5-Amino-6-(5'-phosphoribosylamino)uracil. 2,5-Diamino-6-(5-phospho-D-ribosylamino)pyrimidin-4(3H)-one + H2O <=> 5-Amino-6-(5'-phosphoribosylamino)uracil + Ammonia (R03459, EC 3.5.4.26). Catalysed by diaminohydroxyphosphoribosylaminopyrimidine deaminase / 5-amino-6-(5-phosphoribosylamino)uracil reductase: F750_1211.
Step 3: 5-Amino-6-(5'-phosphoribosylamino)uracil <=> 5-Amino-6-(5'-phospho-D-ribitylamino)uracil. 5-Amino-6-(5'-phospho-D-ribitylamino)uracil + NADP+ <=> 5-Amino-6-(5'-phosphoribosylamino)uracil + NADPH + H+ (R03458, EC 1.1.1.193). Catalysed by diaminohydroxyphosphoribosylaminopyrimidine deaminase / 5-amino-6-(5-phosphoribosylamino)uracil reductase: F750_1211.
Step 4: 5-Amino-6-(5'-phospho-D-ribitylamino)uracil <=> 5-Amino-6-(1-D-ribitylamino)uracil. 5-Amino-6-(5'-phospho-D-ribitylamino)uracil + H2O <=> 5-Amino-6-(1-D-ribitylamino)uracil + Orthophosphate (R07280, EC 3.1.3.104). Catalysed by FMN hydrolase / 5-amino-6-(5-phospho-D-ribitylamino)uracil phosphatase: F750_3085.
Step 5: New starting compound: D-Ribulose 5-phosphate <=> L-3,4-Dihydroxybutan-2-one 4-phosphate. D-Ribulose 5-phosphate <=> L-3,4-Dihydroxybutan-2-one 4-phosphate + Formate (R07281, EC 4.1.99.12). Catalysed by 3,4-dihydroxy 2-butanone 4-phosphate synthase / GTP cyclohydrolase II: F750_1208.
Step 6: 5-Amino-6-(1-D-ribitylamino)uracil + L-3,4-Dihydroxybutan-2-one 4-phosphate <=> 6,7-Dimethyl-8-(D-ribityl)lumazine. 5-Amino-6-(1-D-ribitylamino)uracil + L-3,4-Dihydroxybutan-2-one 4-phosphate <=> 6,7-Dimethyl-8-(D-ribityl)lumazine + 2 H2O + Orthophosphate (R04457, EC 2.5.1.78). Catalysed by 6,7-dimethyl-8-ribityllumazine synthase: F750_1207.
Step 7: 6,7-Dimethyl-8-(D-ribityl)lumazine <=> Riboflavin. 2 6,7-Dimethyl-8-(D-ribityl)lumazine <=> Riboflavin + 5-Amino-6-(1-D-ribitylamino)uracil (R00066, EC 2.5.1.9). Catalysed by riboflavin synthase: F750_1210.
Step 8: Riboflavin <=> FMN. ATP + Riboflavin <=> ADP + FMN (R00549, EC 2.7.1.26). Catalysed by riboflavin kinase / FMN adenylyltransferase: F750_5221.
Step 9: FMN <=> FAD. ATP + FMN <=> Diphosphate + FAD (R00161, EC 2.7.7.2). Catalysed by riboflavin kinase / FMN adenylyltransferase: F750_5221.

Gluconeogenesis, oxaloacetate => fructose-6P (module M00003, complete in this genome)
Step 1: Oxaloacetate <=> Phosphoenolpyruvate. GTP + Oxaloacetate <=> GDP + Phosphoenolpyruvate + CO2 (R00431, EC 4.1.1.32). Catalysed by phosphoenolpyruvate carboxykinase (GTP): F750_4521. Alternatively: ITP + Oxaloacetate <=> IDP + Phosphoenolpyruvate + CO2 (R00726, EC 4.1.1.32). Catalysed by phosphoenolpyruvate carboxykinase (GTP): F750_4521.
Step 2: Phosphoenolpyruvate <=> 2-Phospho-D-glycerate. Reaction R00658 (F750_0389, F750_2933), as in step 9 of module M00001.
Step 3: 2-Phospho-D-glycerate <=> 3-Phospho-D-glycerate. Reaction R01518 (F750_3954), as in step 8 of module M00001.
Step 4: 3-Phospho-D-glycerate <=> 3-Phospho-D-glyceroyl phosphate. Reaction R01512 (F750_1802), as in step 7 of module M00001.
Step 5: 3-Phospho-D-glyceroyl phosphate <=> D-Glyceraldehyde 3-phosphate. Reaction R01061 (F750_0720, F750_1803), as in step 6 of module M00001.
Step 6: D-Glyceraldehyde 3-phosphate <=> Glycerone phosphate. Reaction R01015 (F750_1801, F750_3090), as in step 5 of module M00001.
Step 7: Glycerone phosphate + D-Glyceraldehyde 3-phosphate <=> D-Fructose 1,6-bisphosphate. Reaction R01068 (F750_2709, F750_3390), as in step 4 of module M00001.
Step 8: D-Fructose 1,6-bisphosphate <=> D-Fructose 6-phosphate. D-Fructose 1,6-bisphosphate + H2O <=> D-Fructose 6-phosphate + Orthophosphate (R00762, EC 3.1.3.11). Catalysed by fructose-1,6-bisphosphatase II: F750_4587.

C5 isoprenoid biosynthesis, non-mevalonate pathway (module M00096, complete in this genome)
Step 1: D-Glyceraldehyde 3-phosphate + Pyruvate <=> 1-Deoxy-D-xylulose 5-phosphate. Pyruvate + D-Glyceraldehyde 3-phosphate <=> 1-Deoxy-D-xylulose 5-phosphate + CO2 (R05636, EC 2.2.1.7). Catalysed by 1-deoxy-D-xylulose-5-phosphate synthase: F750_5611.
Step 2: 1-Deoxy-D-xylulose 5-phosphate <=> 2-C-Methyl-D-erythritol 4-phosphate. 2-C-Methyl-D-erythritol 4-phosphate + NADP+ <=> 1-Deoxy-D-xylulose 5-phosphate + NADPH + H+ (R05688, EC 1.1.1.267). Catalysed by 1-deoxy-D-xylulose-5-phosphate reductoisomerase: F750_5203.
Step 3: 2-C-Methyl-D-erythritol 4-phosphate <=> 4-(Cytidine 5'-diphospho)-2-C-methyl-D-erythritol. 2-C-Methyl-D-erythritol 4-phosphate + CTP <=> 4-(Cytidine 5'-diphospho)-2-C-methyl-D-erythritol + Diphosphate (R05633, EC 2.7.7.60). Catalysed by 2-C-methyl-D-erythritol 4-phosphate cytidylyltransferase: F750_3962.
Step 4: 4-(Cytidine 5'-diphospho)-2-C-methyl-D-erythritol <=> 2-Phospho-4-(cytidine 5'-diphospho)-2-C-methyl-D-erythritol. 4-(Cytidine 5'-diphospho)-2-C-methyl-D-erythritol + ATP <=> 2-Phospho-4-(cytidine 5'-diphospho)-2-C-methyl-D-erythritol + ADP (R05634, EC 2.7.1.148). Catalysed by 4-diphosphocytidyl-2-C-methyl-D-erythritol kinase: F750_2990.
Step 5: 2-Phospho-4-(cytidine 5'-diphospho)-2-C-methyl-D-erythritol <=> 2-C-Methyl-D-erythritol 2,4-cyclodiphosphate. 2-Phospho-4-(cytidine 5'-diphospho)-2-C-methyl-D-erythritol <=> 2-C-Methyl-D-erythritol 2,4-cyclodiphosphate + CMP (R05637, EC 4.6.1.12). Catalysed by 2-C-methyl-D-erythritol 2,4-cyclodiphosphate synthase: F750_3963.
Step 6: 2-C-Methyl-D-erythritol 2,4-cyclodiphosphate <=> 1-Hydroxy-2-methyl-2-butenyl 4-diphosphate. 2-C-Methyl-D-erythritol 2,4-cyclodiphosphate + 2 Reduced ferredoxin <=> 1-Hydroxy-2-methyl-2-butenyl 4-diphosphate + H2O + 2 Oxidized ferredoxin (R08689, EC 1.17.7.1). Catalysed by (E)-4-hydroxy-3-methylbut-2-enyl-diphosphate synthase: F750_5206. Alternatively: 1-Hydroxy-2-methyl-2-butenyl 4-diphosphate + H2O + Oxidized flavodoxin <=> 2-C-Methyl-D-erythritol 2,4-cyclodiphosphate + Reduced flavodoxin (R10859, EC 1.17.7.3). Catalysed by (E)-4-hydroxy-3-methylbut-2-enyl-diphosphate synthase: F750_5206.
Step 7: 1-Hydroxy-2-methyl-2-butenyl 4-diphosphate <=> Isopentenyl diphosphate. 1-Hydroxy-2-methyl-2-butenyl 4-diphosphate + 2 Reduced ferredoxin + 2 H+ <=> Isopentenyl diphosphate + 2 Oxidized ferredoxin + H2O (R05884, EC 1.17.7.4). Catalysed by 4-hydroxy-3-methylbut-2-en-1-yl diphosphate reductase: F750_4593.
Step 8: Isopentenyl diphosphate <=> Dimethylallyl diphosphate (R01123, EC 5.3.3.2). Catalysed by isopentenyl-diphosphate Delta-isomerase: F750_6211.

Heme biosynthesis, bacteria, glutamyl-tRNA => coproporphyrin III => heme (module M00926, complete in this genome)
Step 1: L-Glutamyl-tRNA(Glu) <=> (S)-4-Amino-5-oxopentanoate. Reaction R04109 (F750_3176), as in step 2 of module M00121.
Step 2: (S)-4-Amino-5-oxopentanoate <=> 5-Aminolevulinate. Reaction R02272 (F750_3128), as in step 3 of module M00121.
Step 3: 5-Aminolevulinate <=> Porphobilinogen. Reaction R00036 (F750_3171), as in step 4 of module M00121.
Step 4: Porphobilinogen <=> Hydroxymethylbilane. Reaction R00084 (F750_3175, F750_6820), as in step 5 of module M00121.
Step 5: Hydroxymethylbilane <=> Uroporphyrinogen III. Reaction R03165 (F750_2788, F750_3173), as in step 6 of module M00121.
Step 6: Uroporphyrinogen III <=> Coproporphyrinogen III. Reaction R03197 (F750_5622), as in step 7 of module M00121.
Step 7: Coproporphyrinogen III <=> Coproporphyrin III. Coproporphyrinogen III + 3 Oxygen <=> Coproporphyrin III + 3 Hydrogen peroxide (R04178, EC 1.3.3.15). Catalysed by protoporphyrinogen/coproporphyrinogen III oxidase: hemY.
Step 8: Coproporphyrin III <=> Fe-coproporphyrin III. Fe-coproporphyrin III + 2 H+ <=> Coproporphyrin III + Fe2+ (R11329, EC 4.99.1.9). Catalysed by protoporphyrin/coproporphyrin ferrochelatase: F750_5363.
Step 9: Fe-coproporphyrin III <=> Heme. Fe-coproporphyrin III + 2 Hydrogen peroxide <=> Heme + 2 CO2 + 4 H2O (R11522, EC 1.3.98.5). Catalysed by hydrogen peroxide-dependent heme synthase: hemQ (F750_5626).

Deoxyribonucleotide biosynthesis, ADP/GDP/CDP/UDP => dATP/dGTP/dCTP/dUTP (module M00053, complete in this genome)
Step 1: ADP <=> dADP. dADP + Thioredoxin disulfide + H2O <=> Thioredoxin + ADP (R02017, EC 1.17.4.1). Catalysed by ribonucleoside-diphosphate reductase alpha chain: F750_4759, F750_5314; ribonucleoside-diphosphate reductase beta chain: F750_4758.
Step 2: dADP <=> dATP. ATP + dADP <=> ADP + dATP (R01137, EC 2.7.4.6). Catalysed by nucleoside-diphosphate kinase: F750_2438.
Step 3: New starting compound: GDP <=> dGDP. dGDP + Thioredoxin disulfide + H2O <=> GDP + Thioredoxin (R02019, EC 1.17.4.1). Catalysed by ribonucleoside-diphosphate reductase alpha chain: F750_4759, F750_5314; ribonucleoside-diphosphate reductase beta chain: F750_4758.
Step 4: dGDP <=> dGTP. ATP + dGDP <=> ADP + dGTP (R01857, EC 2.7.4.6). Catalysed by nucleoside-diphosphate kinase: F750_2438.
Step 5: New starting compound: CDP <=> dCDP. dCDP + Thioredoxin disulfide + H2O <=> Thioredoxin + CDP (R02024, EC 1.17.4.1). Catalysed by ribonucleoside-diphosphate reductase alpha chain: F750_4759, F750_5314; ribonucleoside-diphosphate reductase beta chain: F750_4758.
Step 6: dCDP <=> dCTP. ATP + dCDP <=> ADP + dCTP (R02326, EC 2.7.4.6). Catalysed by nucleoside-diphosphate kinase: F750_2438.
Step 7: New starting compound: UDP <=> dUDP. dUDP + Thioredoxin disulfide + H2O <=> Thioredoxin + UDP (R02018, EC 1.17.4.1). Catalysed by ribonucleoside-diphosphate reductase alpha chain: F750_4759, F750_5314; ribonucleoside-diphosphate reductase beta chain: F750_4758.
Step 8: dUDP <=> dUTP. ATP + dUDP <=> ADP + dUTP (R02331, EC 2.7.4.6). Catalysed by nucleoside-diphosphate kinase: F750_2438.

Siroheme biosynthesis, glutamyl-tRNA => siroheme (module M00846, complete in this genome)
Step 1: L-Glutamyl-tRNA(Glu) <=> (S)-4-Amino-5-oxopentanoate. Reaction R04109 (F750_3176), as in step 2 of module M00121.
Step 2: (S)-4-Amino-5-oxopentanoate <=> 5-Aminolevulinate. Reaction R02272 (F750_3128), as in step 3 of module M00121.
Step 3: 5-Aminolevulinate <=> Porphobilinogen. Reaction R00036 (F750_3171), as in step 4 of module M00121.
Step 4: Porphobilinogen <=> Hydroxymethylbilane. Reaction R00084 (F750_3175, F750_6820), as in step 5 of module M00121.
Step 5: Hydroxymethylbilane <=> Uroporphyrinogen III. Reaction R03165 (F750_2788, F750_3173), as in step 6 of module M00121.
Step 6: Uroporphyrinogen III <=> Precorrin 2. 2 S-Adenosyl-L-methionine + Uroporphyrinogen III <=> 2 S-Adenosyl-L-homocysteine + Precorrin 2 (R03194, EC 2.1.1.107). Catalysed by uroporphyrin-III C-methyltransferase / precorrin-2 dehydrogenase / sirohydrochlorin ferrochelatase: F750_1351; uroporphyrinogen III methyltransferase / synthase: F750_3173.
Step 7: Precorrin 2 <=> Sirohydrochlorin. Precorrin 2 + NAD+ <=> Sirohydrochlorin + NADH + H+ (R03947, EC 1.3.1.76). Catalysed by uroporphyrin-III C-methyltransferase / precorrin-2 dehydrogenase / sirohydrochlorin ferrochelatase: F750_1351.
Step 8: Sirohydrochlorin <=> Siroheme. Siroheme + 2 H+ <=> Fe2+ + Sirohydrochlorin (R02864, EC 4.99.1.4). Catalysed by uroporphyrin-III C-methyltransferase / precorrin-2 dehydrogenase / sirohydrochlorin ferrochelatase: F750_1351.

UDP-MurNAc biosynthesis, Fru-6P => UDP-MurNAc (module M00995, complete in this genome)
Step 1: D-Fructose 6-phosphate <=> D-Glucosamine 6-phosphate. L-Glutamine + D-Fructose 6-phosphate <=> L-Glutamate + D-Glucosamine 6-phosphate (R00768, EC 2.6.1.16). Catalysed by glutamine---fructose-6-phosphate transaminase (isomerizing): F750_2613, F750_4304.
Step 2: D-Glucosamine 6-phosphate <=> alpha-D-Glucosamine 1-phosphate. alpha-D-Glucosamine 1-phosphate <=> D-Glucosamine 6-phosphate (R02060, EC 5.4.2.10). Catalysed by phosphoglucosamine mutase: F750_4299.
Step 3: alpha-D-Glucosamine 1-phosphate <=> N-Acetyl-alpha-D-glucosamine 1-phosphate. Acetyl-CoA + alpha-D-Glucosamine 1-phosphate <=> CoA + N-Acetyl-alpha-D-glucosamine 1-phosphate (R05332, EC 2.3.1.157). Catalysed by bifunctional UDP-N-acetylglucosamine pyrophosphorylase / glucosamine-1-phosphate N-acetyltransferase: F750_2965.
Step 4: N-Acetyl-alpha-D-glucosamine 1-phosphate <=> UDP-N-acetyl-alpha-D-glucosamine. UTP + N-Acetyl-alpha-D-glucosamine 1-phosphate <=> Diphosphate + UDP-N-acetyl-alpha-D-glucosamine (R00416, EC 2.7.7.23). Catalysed by bifunctional UDP-N-acetylglucosamine pyrophosphorylase / glucosamine-1-phosphate N-acetyltransferase: F750_2965.
Step 5: UDP-N-acetyl-alpha-D-glucosamine <=> UDP-N-acetyl-3-(1-carboxyvinyl)-D-glucosamine. Phosphoenolpyruvate + UDP-N-acetyl-alpha-D-glucosamine <=> UDP-N-acetyl-3-(1-carboxyvinyl)-D-glucosamine + Orthophosphate (R00660, EC 2.5.1.7). Catalysed by UDP-N-acetylglucosamine 1-carboxyvinyltransferase: F750_2779, F750_5578.
Step 6: UDP-N-acetyl-3-(1-carboxyvinyl)-D-glucosamine <=> UDP-N-acetylmuramate. UDP-N-acetylmuramate + NAD+ <=> UDP-N-acetyl-3-(1-carboxyvinyl)-D-glucosamine + NADH + H+ (R03191, EC 1.3.1.98). Catalysed by UDP-N-acetylmuramate dehydrogenase: F750_4242. Alternatively: UDP-N-acetylmuramate + NADP+ <=> UDP-N-acetyl-3-(1-carboxyvinyl)-D-glucosamine + NADPH + H+ (R03192, EC 1.3.1.98). Catalysed by UDP-N-acetylmuramate dehydrogenase: F750_4242.

NAD biosynthesis, aspartate => quinolinate => NAD (module M00115, complete in this genome)
Step 1: L-Aspartate <=> Iminoaspartate. L-Aspartate + Oxygen <=> Iminoaspartate + Hydrogen peroxide (R00481, EC 1.4.3.16). Catalysed by L-aspartate oxidase: F750_3245.
Step 2: Iminoaspartate <=> Quinolinate. Quinolinate + 2 H2O + Orthophosphate <=> Iminoaspartate + Glycerone phosphate (R04292, EC 2.5.1.72). Catalysed by quinolinate synthase: F750_2022.
Step 3: Quinolinate <=> Nicotinate D-ribonucleotide. Nicotinate D-ribonucleotide + Diphosphate + CO2 <=> Quinolinate + 5-Phospho-alpha-D-ribose 1-diphosphate (R03348, EC 2.4.2.19). Catalysed by nicotinate-nucleotide pyrophosphorylase (carboxylating): F750_3244.
Step 4: Nicotinate D-ribonucleotide <=> Deamino-NAD+. ATP + Nicotinate D-ribonucleotide <=> Diphosphate + Deamino-NAD+ (R03005, EC 2.7.7.1, 2.7.7.18). Catalysed by nicotinate-nucleotide adenylyltransferase: F750_2402; HTH-type transcriptional regulator, transcriptional repressor of NAD biosynthesis genes: F750_1619.
Step 5: Deamino-NAD+ <=> NAD+. ATP + Deamino-NAD+ + Ammonia <=> AMP + Diphosphate + NAD+ (R00189, EC 6.3.1.5). Catalysed by NAD+ synthase: F750_4073. Alternatively: ATP + Deamino-NAD+ + L-Glutamine + H2O <=> AMP + Diphosphate + NAD+ + L-Glutamate (R00257, EC 6.3.5.1). Catalysed by NAD+ synthase (glutamine-hydrolysing): F750_2104.

Clavaminate biosynthesis, arginine + glyceraldehyde-3P => clavaminate (module M00674, complete in this genome)
Step 1: L-Arginine + D-Glyceraldehyde 3-phosphate <=> L-N2-(2-Carboxyethyl)arginine. D-Glyceraldehyde 3-phosphate + L-Arginine <=> L-N2-(2-Carboxyethyl)arginine + Orthophosphate (R05465, EC 2.5.1.66). Catalysed by N2-(2-carboxyethyl)arginine synthase: F750_6324.
Step 2: L-N2-(2-Carboxyethyl)arginine <=> Deoxyguanidinoproclavaminic acid. L-N2-(2-Carboxyethyl)arginine + ATP <=> Deoxyguanidinoproclavaminic acid + AMP + Diphosphate (R05467, EC 6.3.3.4). Catalysed by (carboxyethyl)arginine beta-lactam-synthase: F750_6323.
Step 3: Deoxyguanidinoproclavaminic acid <=> Guanidinoproclavaminic acid. Deoxyguanidinoproclavaminic acid + 2-Oxoglutarate + Oxygen <=> Guanidinoproclavaminic acid + Succinate + CO2 (R05466, EC 1.14.11.21). Catalysed by clavaminate synthase: F750_6321.
Step 4: Guanidinoproclavaminic acid <=> Proclavaminic acid. Guanidinoproclavaminic acid + H2O <=> Proclavaminic acid + Urea (R05357, EC 3.5.3.22). Catalysed by proclavaminate amidinohydrolase: F750_6322.
Step 5: Proclavaminic acid <=> Dihydroclavaminic acid. Proclavaminic acid + Oxygen + 2-Oxoglutarate <=> Dihydroclavaminic acid + CO2 + Succinate + H2O (R05468, EC 1.14.11.21). Catalysed by clavaminate synthase: F750_6321.
Step 6: Dihydroclavaminic acid <=> Clavaminic acid. Dihydroclavaminic acid + Oxygen + 2-Oxoglutarate <=> Clavaminic acid + Succinate + CO2 + H2O (R05469, EC 1.14.11.21). Catalysed by clavaminate synthase: F750_6321.

Lycopene biosynthesis, geranylgeranyl-PP => lycopene (module M00097, complete in this genome)
Step 1: Geranylgeranyl diphosphate <=> Prephytoene diphosphate. 2 Geranylgeranyl diphosphate <=> Diphosphate + Prephytoene diphosphate (R02065, EC 2.5.1.32). Catalysed by 15-cis-phytoene synthase: F750_6222, F750_6657.
Step 2: Prephytoene diphosphate <=> 15-cis-Phytoene. Prephytoene diphosphate <=> Diphosphate + 15-cis-Phytoene (R04218, EC 2.5.1.32). Catalysed by 15-cis-phytoene synthase: F750_6222, F750_6657.
Step 3: 15-cis-Phytoene <=> 15,9'-dicis-Phytofluene. Reaction R09653. No gene is listed for this step.
Step 4: 15,9'-dicis-Phytofluene <=> 9,15,9'-tricis-zeta-Carotene. Reaction R09654. No gene is listed for this step.
Step 5: 9,15,9'-tricis-zeta-Carotene <=> 9,9'-dicis-zeta-Carotene. Reaction R09655. No gene is listed for this step.
Step 6: 9,9'-dicis-zeta-Carotene <=> 7,9,9'-tricis-Neurosporene. Reaction R09656. No gene is listed for this step.
Step 7: 7,9,9'-tricis-Neurosporene <=> 7,9,7',9'-tetracis-Lycopene. Reaction R09658. No gene is listed for this step.
Step 8: 7,9,7',9'-tetracis-Lycopene <=> Lycopene. Reaction R07512. No gene is listed for this step.
Step 9: From the product of step 2: 15-cis-Phytoene <=> all-trans-Phytofluene. 15-cis-Phytoene + Acceptor <=> all-trans-Phytofluene + Reduced acceptor (R09692, EC 1.3.99.28, 1.3.99.29, 1.3.99.31). Catalysed by phytoene desaturase: F750_6656.
Step 10: all-trans-Phytofluene <=> all-trans-zeta-Carotene. all-trans-Phytofluene + Acceptor <=> all-trans-zeta-Carotene + Reduced acceptor (R04787, EC 1.3.99.28, 1.3.99.29, 1.3.99.31). Catalysed by phytoene desaturase: F750_6656.
Step 11: all-trans-zeta-Carotene <=> all-trans-Neurosporene. all-trans-zeta-Carotene + Reduced acceptor + Oxygen <=> all-trans-Neurosporene + 2 H2O + Acceptor (R04798, EC 1.3.99.26, 1.3.99.28, 1.3.99.31). Catalysed by phytoene desaturase: F750_6656.
Step 12: all-trans-Neurosporene <=> Lycopene. all-trans-Neurosporene + Reduced acceptor + Oxygen <=> Lycopene + Acceptor + 2 H2O (R04800, EC 1.3.99.26, 1.3.99.31). Catalysed by phytoene desaturase: F750_6656.

Purine degradation, xanthine => urea (module M00546, complete in this genome)
Step 1: Xanthine <=> Urate. Xanthine + NAD+ + H2O <=> Urate + NADH + H+ (R02103, EC 1.17.1.4). Catalysed by xanthine dehydrogenase YagR molybdenum-binding subunit: yagR (F750_0278), yagR (F750_0575); xanthine dehydrogenase YagS FAD-binding subunit: yagS (F750_0277), yagS (F750_0576); xanthine dehydrogenase YagT iron-sulfur-binding subunit: yagT (F750_0276), yagT (F750_0577).
Step 2: Urate <=> 5-Hydroxyisourate. Urate + Oxygen + H2O <=> 5-Hydroxyisourate + Hydrogen peroxide (R02106, EC 1.7.3.3). Catalysed by urate oxidase: F750_5793.
Step 3: 5-Hydroxyisourate <=> 5-Hydroxy-2-oxo-4-ureido-2,5-dihydro-1H-imidazole-5-carboxylate. 5-Hydroxyisourate + H2O <=> 5-Hydroxy-2-oxo-4-ureido-2,5-dihydro-1H-imidazole-5-carboxylate (R06601, EC 3.5.2.17). Catalysed by 5-hydroxyisourate hydrolase: F750_5792.
Step 4: 5-Hydroxy-2-oxo-4-ureido-2,5-dihydro-1H-imidazole-5-carboxylate <=> (S)-Allantoin. 5-Hydroxy-2-oxo-4-ureido-2,5-dihydro-1H-imidazole-5-carboxylate <=> (S)-Allantoin + CO2 (R06604, EC 4.1.1.97). Catalysed by 2-oxo-4-hydroxy-4-carboxy-5-ureidoimidazoline decarboxylase: F750_4410, F750_5791.
Step 5: (S)-Allantoin <=> Allantoate. (S)-Allantoin + H2O <=> Allantoate (R02425, EC 3.5.2.5). Catalysed by allantoinase: F750_5458, F750_5819.
Step 6: Allantoate <=> Urea. Allantoate + H2O <=> (S)-Ureidoglycolate + Urea (R02422, EC 3.5.3.4). Catalysed by allantoicase: F750_2479, F750_5820.

Pyrimidine deoxyribonucleotide biosynthesis, UDP => dTTP (module M00938, complete in this genome)
Step 1: UDP <=> dUDP. Reaction R02018 (F750_4759, F750_5314, F750_4758), as in step 7 of module M00053.
Step 2: dUDP <=> dUTP. Reaction R02331 (F750_2438), as in step 8 of module M00053.
Step 3: dUTP <=> dUMP. dUTP + H2O <=> dUMP + Diphosphate (R02100, EC 3.6.1.23). Catalysed by dUTP diphosphatase: F750_5372.
Step 4: dUMP <=> dTMP. 5,10-Methylenetetrahydrofolate + dUMP + NADPH + H+ <=> Tetrahydrofolate + dTMP + NADP+ (R06613, EC 2.1.1.148). Catalysed by thymidylate synthase (FAD): thyX (F750_5251).
Step 5: dTMP <=> dTDP. ATP + dTMP <=> ADP + dTDP (R02094, EC 2.7.4.9). Catalysed by dTMP kinase: F750_3300, F750_7097.
Step 6: dTDP <=> dTTP. ATP + dTDP <=> ADP + dTTP (R02093, EC 2.7.4.6). Catalysed by nucleoside-diphosphate kinase: F750_2438.

Adenine ribonucleotide degradation, AMP => Urate (module M00958, complete in this genome)
Step 1: AMP <=> IMP. Reaction R00181. No gene is listed for this step.
Step 2: IMP <=> Inosine. IMP + H2O <=> Inosine + Orthophosphate (R01126, EC 3.1.3.5). Catalysed by 5'-nucleotidase: F750_3897; 5'-nucleotidase: F750_2660.
Step 3: From the substrate of step 1: AMP <=> Adenosine. AMP + H2O <=> Adenosine + Orthophosphate (R00183, EC 3.1.3.5). Catalysed by 5'-nucleotidase: F750_3897; 5'-nucleotidase: F750_2660.
Step 4: Adenosine <=> Inosine. Adenosine + H2O <=> Inosine + Ammonia (R01560, EC 3.5.4.4). Catalysed by adenosine deaminase: F750_3869, F750_4243, F750_4446; purine-nucleoside/S-methyl-5'-thioadenosine phosphorylase / adenosine deaminase: F750_1942.
Step 5: Inosine <=> Hypoxanthine. Inosine + Orthophosphate <=> Hypoxanthine + alpha-D-Ribose 1-phosphate (R01863, EC 2.4.2.1). Catalysed by purine-nucleoside phosphorylase: F750_4462; purine-nucleoside/S-methyl-5'-thioadenosine phosphorylase / adenosine deaminase: F750_1942.
Step 6: Hypoxanthine <=> Xanthine. Hypoxanthine + NAD+ + H2O <=> Xanthine + NADH + H+ (R01768, EC 1.17.1.4). Catalysed by xanthine dehydrogenase YagR molybdenum-binding subunit: yagR; xanthine dehydrogenase YagS FAD-binding subunit: yagS; xanthine dehydrogenase YagT iron-sulfur-binding subunit: yagT.
Step 7: Xanthine <=> Urate. Reaction R02103 (yagR, yagS, yagT), as in step 1 of module M00546.

Menaquinone biosynthesis, futalosine pathway (module M00930, complete in this genome)
Step 1: Chorismate <=> 3-[(1-Carboxyvinyl)oxy]benzoate. Chorismate <=> 3-[(1-Carboxyvinyl)oxy]benzoate + H2O (R10666, EC 4.2.1.151). Catalysed by chorismate dehydratase: F750_4166.
Step 2: 3-[(1-Carboxyvinyl)oxy]benzoate <=> 6-Amino-6-deoxyfutalosine. S-Adenosyl-L-methionine + 3-[(1-Carboxyvinyl)oxy]benzoate + H2O <=> 6-Amino-6-deoxyfutalosine + L-Methionine + HCO3- (R10667, EC 2.5.1.120). Catalysed by aminodeoxyfutalosine synthase: F750_3111.
Step 3: 6-Amino-6-deoxyfutalosine <=> Futalosine. 6-Amino-6-deoxyfutalosine + H2O <=> Futalosine + Ammonia (R10695, EC 3.5.4.40). Catalysed by aminodeoxyfutalosine deaminase: F750_5180.
Step 4: Futalosine <=> Dehypoxanthine futalosine. Futalosine + H2O <=> Dehypoxanthine futalosine + Hypoxanthine (R08587, EC 3.2.2.26). Catalysed by futalosine hydrolase: F750_4057.
Step 5: Dehypoxanthine futalosine <=> Cyclic dehypoxanthine futalosine. Dehypoxanthine futalosine + S-Adenosyl-L-methionine <=> Cyclic dehypoxanthine futalosine + 5'-Deoxyadenosine + L-Methionine (R08588, EC 1.21.98.1). Catalysed by cyclic dehypoxanthinyl futalosine synthase: F750_4169.
Step 6: Cyclic dehypoxanthine futalosine <=> 1,4-Dihydroxy-6-naphthoate. Cyclic dehypoxanthine futalosine <=> 1,4-Dihydroxy-6-naphthoate + Glycerone (R08589, EC 4.1.99.29). Catalysed by 5,8-dihydroxy-2-naphthoate synthase: F750_4056.

Ornithine-ammonia cycle (module M00978, complete in this genome)
Step 1: Ammonia <=> L-Glutamine. ATP + L-Glutamate + Ammonia <=> ADP + Orthophosphate + L-Glutamine (R00253, EC 6.3.1.2). Catalysed by glutamine synthetase: F750_1405, F750_2053, F750_2063, F750_2099.
Step 2: L-Glutamine <=> Carbamoyl phosphate. 2 ATP + L-Glutamine + HCO3- + H2O <=> 2 ADP + Orthophosphate + L-Glutamate + Carbamoyl phosphate (R00575, EC 6.3.5.5). Catalysed by carbamoyl-phosphate synthase large subunit: F750_1239; carbamoyl-phosphate synthase small subunit: F750_1240.
Step 3: Carbamoyl phosphate <=> L-Citrulline. Carbamoyl phosphate + L-Ornithine <=> Orthophosphate + L-Citrulline (R01398, EC 2.1.3.3). Catalysed by ornithine carbamoyltransferase: F750_5501, F750_6933.
Step 4: L-Citrulline <=> N-(L-Arginino)succinate. ATP + L-Citrulline + L-Aspartate <=> AMP + Diphosphate + N-(L-Arginino)succinate (R01954, EC 6.3.4.5). Catalysed by argininosuccinate synthase: F750_2711.
Step 5: N-(L-Arginino)succinate <=> L-Arginine. N-(L-Arginino)succinate <=> Fumarate + L-Arginine (R01086, EC 4.3.2.1). Catalysed by argininosuccinate lyase: F750_1369.
Step 6: L-Arginine <=> CO2 + Ammonia. L-Arginine + 2 H2O <=> L-Ornithine + CO2 + 2 Ammonia (R13308, EC 3.5.3.27). Catalysed by arginine dihydrolase: F750_2138.

Ornithine biosynthesis, glutamate => ornithine (module M00028, complete in this genome)
Step 1: L-Glutamate <=> N-Acetyl-L-glutamate. Acetyl-CoA + L-Glutamate <=> CoA + N-Acetyl-L-glutamate (R00259, EC 2.3.1.1). Catalysed by amino-acid N-acetyltransferase: F750_3239; glutamate N-acetyltransferase / amino-acid N-acetyltransferase: F750_1374, F750_6326; N-acetylglutamate synthase: F750_4650.
Step 2: N-Acetyl-L-glutamate <=> N-Acetyl-L-glutamate 5-phosphate. ATP + N-Acetyl-L-glutamate <=> ADP + N-Acetyl-L-glutamate 5-phosphate (R02649, EC 2.7.2.8). Catalysed by acetylglutamate kinase: F750_0382, F750_1373.
Step 3: N-Acetyl-L-glutamate 5-phosphate <=> N-Acetyl-L-glutamate 5-semialdehyde. N-Acetyl-L-glutamate 5-semialdehyde + Orthophosphate + NADP+ <=> N-Acetyl-L-glutamate 5-phosphate + NADPH + H+ (R03443, EC 1.2.1.38). Catalysed by N-acetyl-gamma-glutamyl-phosphate reductase: F750_1375.
Step 4: N-Acetyl-L-glutamate 5-semialdehyde <=> N-Acetylornithine. N-Acetylornithine + 2-Oxoglutarate <=> N-Acetyl-L-glutamate 5-semialdehyde + L-Glutamate (R02283, EC 2.6.1.11). Catalysed by acetylornithine/N-succinyldiaminopimelate aminotransferase: F750_1372.
Step 5: N-Acetylornithine <=> L-Ornithine. N-Acetylornithine + L-Glutamate <=> L-Ornithine + N-Acetyl-L-glutamate (R02282, EC 2.3.1.35). Catalysed by glutamate N-acetyltransferase / amino-acid N-acetyltransferase: F750_1374, F750_6326.

Guanine ribonucleotide biosynthesis, IMP => GDP,GTP (module M00050, complete in this genome)
Step 1: IMP <=> Xanthosine 5'-phosphate. IMP + NAD+ + H2O <=> Xanthosine 5'-phosphate + NADH + H+ (R01130, EC 1.1.1.205). Catalysed by IMP dehydrogenase: F750_4336, F750_4337.
Step 2: Xanthosine 5'-phosphate <=> GMP. ATP + Xanthosine 5'-phosphate + Ammonia <=> AMP + Diphosphate + GMP (R01230, EC 6.3.5.2). Catalysed by GMP synthase (glutamine-hydrolysing): F750_4352. Alternatively: ATP + Xanthosine 5'-phosphate + L-Glutamine + H2O <=> AMP + Diphosphate + GMP + L-Glutamate (R01231, EC 6.3.5.2). Catalysed by GMP synthase (glutamine-hydrolysing): F750_4352.
Step 3: GMP <=> GDP. ATP + GMP <=> ADP + GDP (R00332, EC 2.7.4.8). Catalysed by guanylate kinase: F750_1235.
Step 4: GDP <=> GTP. ATP + GDP <=> ADP + GTP (R00330, EC 2.7.4.6). Catalysed by nucleoside-diphosphate kinase: F750_2438.

Pyrimidine ribonucleotide biosynthesis, UMP => UDP/UTP,CDP/CTP (module M00052, complete in this genome)
Step 1: UMP <=> UDP. ATP + UMP <=> ADP + UDP (R00158, EC 2.7.4.22). Catalysed by uridylate kinase: F750_5159.
Step 2: UDP <=> UTP. ATP + UDP <=> ADP + UTP (R00156, EC 2.7.4.6). Catalysed by nucleoside-diphosphate kinase: F750_2438.
Step 3: UTP <=> CTP. ATP + UTP + Ammonia <=> ADP + Orthophosphate + CTP (R00571, EC 6.3.4.2). Catalysed by CTP synthase: F750_1630. Alternatively: ATP + UTP + L-Glutamine + H2O <=> ADP + Orthophosphate + CTP + L-Glutamate (R00573, EC 6.3.4.2). Catalysed by CTP synthase: F750_1630.
Step 4: CTP <=> CDP. ATP + CDP <=> ADP + CTP (R00570, EC 2.7.4.6). Catalysed by nucleoside-diphosphate kinase: F750_2438.

Ectoine biosynthesis, aspartate => ectoine (module M00033, complete in this genome)
Step 1: L-Aspartate <=> 4-Phospho-L-aspartate. Reaction R00480 (F750_3358), as in step 1 of module M00016.
Step 2: 4-Phospho-L-aspartate <=> L-Aspartate 4-semialdehyde. Reaction R02291 (F750_2476, F750_3357), as in step 2 of module M00016.
Step 3: L-Aspartate 4-semialdehyde <=> L-2,4-Diaminobutanoate. L-Glutamate + L-Aspartate 4-semialdehyde <=> 2-Oxoglutarate + L-2,4-Diaminobutanoate (R06977, EC 2.6.1.76). Catalysed by diaminobutyrate-2-oxoglutarate transaminase: F750_0926, F750_1724, F750_5305, F750_6932.
Step 4: L-2,4-Diaminobutanoate <=> N(gamma)-Acetyldiaminobutyrate. L-2,4-Diaminobutanoate + Acetyl-CoA <=> N(gamma)-Acetyldiaminobutyrate + CoA (R06978, EC 2.3.1.178). Catalysed by L-2,4-diaminobutyric acid acetyltransferase: F750_0927, F750_1723.
Step 5: N(gamma)-Acetyldiaminobutyrate <=> Ectoine. N(gamma)-Acetyldiaminobutyrate <=> H2O + Ectoine (R06979, EC 4.2.1.108). Catalysed by L-ectoine synthase: F750_0925, F750_1725.

Pantothenate biosynthesis, valine/L-aspartate => pantothenate (module M00119, complete in this genome)
Step 1: L-Valine <=> 3-Methyl-2-oxobutanoic acid. Reaction R01214 (F750_1333, F750_5019), as in step 5 of module M00019.
Step 2: 3-Methyl-2-oxobutanoic acid <=> 2-Dehydropantoate. 5,10-Methylenetetrahydrofolate + 3-Methyl-2-oxobutanoic acid + H2O <=> Tetrahydrofolate + 2-Dehydropantoate (R01226, EC 2.1.2.11). Catalysed by 3-methyl-2-oxobutanoate hydroxymethyltransferase: F750_2112.
Step 3: 2-Dehydropantoate <=> (R)-Pantoate. (R)-Pantoate + NADP+ <=> 2-Dehydropantoate + NADPH + H+ (R02472, EC 1.1.1.169). Catalysed by 2-dehydropantoate 2-reductase: F750_5688.
Step 4: New starting compound: L-Aspartate <=> beta-Alanine. L-Aspartate <=> beta-Alanine + CO2 (R00489, EC 4.1.1.11, 4.1.1.15). Catalysed by aspartate 1-decarboxylase: F750_0233, F750_6507, F750_6943; glutamate decarboxylase: F750_3277.
Step 5: (R)-Pantoate + beta-Alanine <=> Pantothenate. ATP + (R)-Pantoate + beta-Alanine <=> AMP + Diphosphate + Pantothenate (R02473, EC 6.3.2.1). Catalysed by pantoate--beta-alanine ligase: F750_3246.

Coenzyme A biosynthesis, pantothenate => CoA (module M00120, complete in this genome)
Step 1: Pantothenate <=> D-4'-Phosphopantothenate. ATP + Pantothenate <=> ADP + D-4'-Phosphopantothenate (R03018, EC 2.7.1.33). Catalysed by type I pantothenate kinase: F750_4302; type III pantothenate kinase: F750_3243.
Step 2: D-4'-Phosphopantothenate <=> (R)-4'-Phosphopantothenoyl-L-cysteine. CTP + D-4'-Phosphopantothenate + L-Cysteine <=> CMP + Diphosphate + (R)-4'-Phosphopantothenoyl-L-cysteine (R04231, EC 6.3.2.5). Catalysed by phosphopantothenoylcysteine decarboxylase / phosphopantothenate---cysteine ligase: F750_1233.
Step 3: (R)-4'-Phosphopantothenoyl-L-cysteine <=> Pantetheine 4'-phosphate. (R)-4'-Phosphopantothenoyl-L-cysteine <=> Pantetheine 4'-phosphate + CO2 (R03269, EC 4.1.1.36). Catalysed by phosphopantothenoylcysteine decarboxylase / phosphopantothenate---cysteine ligase: F750_1233.
